1776383.0 (lanl/friendlyNets): ubiquinol-8 biosynthesis (eukaryotic)
Organism: Clostridium sp. SN20
3 reactions.
The model file names no subsystems; reactions are grouped by the subsystem or pathway that their identifiers have in BiGG, VMH, KEGG or MetaCyc, so a group may be only a fragment of its pathway.

1. RXN-9277, EC 1.14.13.-
   NADPH + O2 + H+ + 3-Octaprenyl-4-hydroxybenzoate -> 3,4-dihydroxy-5-all-trans-octaprenylbenzoate + H2O + NADP  (cytosol)

2. 3-octaprenyl-4,5-dihydroxybenzoate methyltransferase, EC 2.1.1.114
   S-Adenosyl-L-methionine + 3,4-dihydroxy-5-all-trans-octaprenylbenzoate -> S-Adenosyl-homocysteine + H+ + 3-(3,7,11,15,19,23-octamethyltetracosa-2,6,10,14,18,22-hexaenyl) -4-hydroxy-5-methoxy-benzoic acid  (cytosol)

3. RXN-9283, EC 4.1.1.-
   3-(3,7,11,15,19,23-octamethyltetracosa-2,6,10,14,18,22-hexaenyl) -4-hydroxy-5-methoxy-benzoic acid + H+ -> CO2 + 2-Octaprenyl-6-methoxyphenol  (cytosol)